Path2Models BMID000000141984: Selenocompound metabolism
Organism: Mycobacterium tuberculosis KZN 4207
9 reactions and 10 genes.
The model assigns no subsystems; reactions are grouped by the KEGG pathway of their KEGG reaction, so a group may be only a fragment of its pathway. Arrows are two-way because the pipeline did not curate directions.

- 2 H(+) + 3 H2O + 3 NADP(+) + hydrogen selenide <-> 5 H(+) + selenous acid + 3 NADPH in the intracellular. Hydrogen selenide:NADP+ oxidoreductase (EC 1.8.1.2, 1.8.1.9), encoded by TBSG_03985.
- H(+) + selenous acid + 4 glutathione <-> glutathione disulfide(2-) + 3 H2O + selenodiglutathione(2-) in the intracellular. R09367, no gene assigned.
- H(+) + L-alanine zwitterion + an oxidized electron acceptor + hydrogen selenide <-> AH2 + L-selenocysteine zwitterion in the intracellular. L-selenocysteine selenide-lyase (L-alanine-forming) (EC 4.4.1.16), encoded by TBSG_02529.
- 2 H(+) + selenic acid + ATP <-> 2 H(+) + diphosphate(3-) + adenosine 5'-phosphoselenate in the intracellular. ATP:selenate adenylyltransferase (EC 2.7.7.4), encoded by TBSG_02709 or TBSG_02710 or MetaCyc_GH4Y_2747_MONOMER.
- diphosphate(3-) + AMP + Sem-tRNA(Met) <-> L-selenomethionine + ATP + tRNA(Met) in the intracellular. Selenomethionine:tRNAMet ligase (AMP-forming) (EC 6.1.1.10), encoded by TBSG_03000.
- 5 H(+) + L-selenomethionine + tetrahydropteroyltri-L-glutamate(4-) <-> 5 H(+) + selenohomocysteine + 5-methyltetrahydropteroyltri-L-glutamate(4-) in the intracellular. 5-methyltetrahydropteroyltri-L-glutamate:L-selenohomocysteine Se-methyltransferase (EC 2.1.1.13, 2.1.1.14), encoded by TBSG_01869 or TBSG_02865.
- 2 H(+) + NH4(+) + pyruvate + selenohomocysteine <-> 2 H(+) + L-selenocystathionine + H2O in the intracellular. Selenocystathionine L-homocysteine-lyase (deaminating) (EC 4.4.1.8), encoded by TBSG_00075 or TBSG_01699.
- H2O + Se-methyl-L-selenocysteine zwitterion <-> NH4(+) + pyruvate + methylselenol in the intracellular. Se-methyl-L-selenocysteine methaneselenol-lyase (deaminating; pyruvate-forming) (EC 4.4.1.16), encoded by TBSG_02529.
- 2 H2O + 2 NADP(+) + methylselenol <-> 2 H(+) + Methylselenic acid + 2 NADPH in the intracellular. methaneselenol:NADP+ oxidoreductase (EC 1.8.1.9), encoded by TBSG_03985.

Genes: TBSG_03985, TBSG_03000, TBSG_02529, TBSG_02709, TBSG_02710, MetaCyc_GH4Y_2747_MONOMER, TBSG_00075, TBSG_01699, TBSG_01869, TBSG_02865